One subsystem of filtered-Reactions.tbl (DriesClose/Validation-PaRMMoSaHN), a genome-scale metabolic model of an organism or community that the file does not name: 60 reactions and 6 genes.

reaction | equation | compartment | EC | gene rule | PMID
2,5-dioxopentanoate:NADP+ 5-oxidoreductase | H2O + NADP + 2,5-Dioxopentanoate <=> 2 H+ + 2-Oxoglutarate + NADPH | cytosol | 1.2.1.3, 1.1.1.70 | EABAIN_11850 | -
Ethanol:NAD+ oxidoreductase | NAD + Ethanol <=> H+ + NADH + Acetaldehyde | cytosol | 1.1.1.1 | EABAIN_11850 | -
Acetaldehyde:NAD+ oxidoreductase | H2O + NAD + Acetaldehyde => 2 H+ + NADH + Acetate | cytosol | 1.2.1.3, 1.1.1.70 | EABAIN_11850 | -
aldehyde dehydrogenase, putative / antiquitin, putative | H2O + NADP + Acetaldehyde => 2 H+ + NADPH + Acetate | cytosol | 1.2.1.3, 1.1.1.70 | EABAIN_11850 | -
3-aminopropanal:NAD+ oxidoreductase | 2 H+ + NADH + beta-Alanine <=> H2O + NAD + 3-Aminopropanal | cytosol | 1.2.1.3, 1.1.1.70 | EABAIN_11850 | -
Glycerol:NAD+ oxidoreductase | NAD + Glycerol <=> H+ + NADH + D-Glyceraldehyde | cytosol | 1.1.1.1 | EABAIN_01540 or EABAIN_01890 or EABAIN_06590 or EABAIN_10490 or EABAIN_11850 | -
D-Glyceraldehyde:NAD+ oxidoreductase | H2O + NAD + D-Glyceraldehyde => 2 H+ + NADH + Glycerate | cytosol | 1.2.1.3, 1.1.1.70 | EABAIN_11850 | -
4-Aminobutyraldehyde:NAD+ oxidoreductase | H2O + NADP + 4-Aminobutanal => 2 H+ + NADPH + GABA | cytosol | 1.2.1.3, 1.1.1.70 | EABAIN_11850 | -
Retinol:NAD+ oxidoreductase | NAD + Retinol <=> H+ + NADH + Retinal | cytosol | 1.1.1.1 | EABAIN_11850 | -
Tryptamine:oxygen oxidoreductase(deaminating)(flavin-containing) | H2O + O2 + Tryptamine => NH3 + H2O2 + Indoleacetaldehyde | cytosol | 1.4.3.4, 1.4.3.9 | EABAIN_01290 | -
Indole-3-acetaldehyde:NAD+ oxidoreductase | H2O + NAD + Indoleacetaldehyde <=> 2 H+ + NADH + Indoleacetate | cytosol | 1.2.1.3, 1.1.1.70 | EABAIN_11850 | -
Propane-1,3-diol:NAD+ 1-oxidoreductase | H+ + NADH + Propanal <=> NAD + Optal | cytosol | 1.1.1.1 | EABAIN_11850 | -
Tyramine:oxygen oxidoreductase(deaminating)(flavin-containing) | H2O + O2 + Tyramine => NH3 + H2O2 + 4-Hydroxyphenylacetaldehyde | cytosol | 1.4.3.4, 1.4.3.9 | EABAIN_01290 | -
4-Hydroxyphenylethanol:NAD+ oxidoreductase | NAD + Tyrosol <=> H+ + NADH + 4-Hydroxyphenylacetaldehyde | cytosol | 1.1.1.1 | EABAIN_11850 | -
Aminoacetone:oxygen oxidoreductase(deaminating)(flavin-containing) | H2O + O2 + Aminoacetone => NH3 + H2O2 + 2-Oxopropanal | cytosol | 1.4.3.4, 1.4.3.9 | EABAIN_01290 | -
ALDEHYDE DEHYDROGENASE | H2O + NAD + 2-Oxopropanal => 2 H+ + Pyruvate + NADH | cytosol | 1.2.1.3, 1.1.1.70 | EABAIN_11850 | -
4-[(1R)-2-Amino-1-hydroxyethyl]-1,2-benzenediol:oxygen oxidoreductase(deaminating)(flavin-containing) | H2O + O2 + Arterenol => NH3 + H2O2 + 3,4-Dihydroxymandelaldehyde | cytosol | 1.4.3.4, 1.4.3.9 | EABAIN_01290 | -
3,4-Dihydroxyphenylethyleneglycol:NAD+ oxidoreductase | NAD + 3,4-Dihydroxyphenylethyleneglycol <=> H+ + NADH + 3,4-Dihydroxymandelaldehyde | cytosol | 1.1.1.1 | EABAIN_11850 | -
3,4-Dihydroxymandelaldehyde:NAD+ oxidoreductase | H2O + NAD + 3,4-Dihydroxymandelaldehyde <=> 2 H+ + NADH + Dihydroxymandelic acid | cytosol | 1.2.1.3, 1.1.1.70 | EABAIN_11850 | -
4-aminobutanal:NAD+ 1-oxidoreductase | H2O + NAD + 4-Aminobutanal => 2 H+ + NADH + GABA | cytosol | 1.2.1.3, 1.1.1.70 | EABAIN_11850 | -
Phenylethylalcohol:NAD+ oxidoreductase | NAD + 2-phenylethanol <=> H+ + NADH + alpha-Tolualdehyde | cytosol | 1.1.1.1 | EABAIN_11850 | -
Phenethylamine:oxygen oxidoreductase (deaminating) | H2O + O2 + Phenethylamine => NH3 + H2O2 + alpha-Tolualdehyde | cytosol | 1.4.3.4, 1.4.3.9 | EABAIN_01290 | -
5-Hydroxytryptamine:oxygen oxidoreductase(deaminating)(flavin-containing) | H2O + O2 + Serotonin => NH3 + H2O2 + 5-Hydroxyindoleacetaldehyde | cytosol | 1.4.3.4, 1.4.3.9 | EABAIN_01290 | -
5-Hydroxyindoleacetaldehyde:NAD+ oxidoreductase | H2O + NAD + 5-Hydroxyindoleacetaldehyde <=> 2 H+ + NADH + 5-Hydroxyindoleacetate | cytosol | 1.2.1.3, 1.1.1.70 | EABAIN_11850 | -
4-[(1R)-1-Hydroxy-2-(methylamino)ethyl]-1,2-benzenediol:oxygen oxidoreductase(deaminating)(flavin-containing) | H2O + O2 + L-Adrenaline => H2O2 + Methanamine + 3,4-Dihydroxymandelaldehyde | cytosol | 1.4.3.4, 1.4.3.9 | EABAIN_01290 | -
2-Propyn-1-al:NAD+ oxidoreductase | H2O + NAD + 2-Propyn-1-al <=> 2 H+ + NADH + Propynoate | cytosol | 1.2.1.3, 1.1.1.70 | EABAIN_11850 | -
D-Glucuronolactone:NAD+ oxidoreductase | 2 H2O + NAD + Glucurone => 3 H+ + NADH + D-Glucarate | cytosol | 1.2.1.3, 1.1.1.70 | EABAIN_11850 | -
4-Trimethylammoniobutanal:NAD+ 1-oxidoreductase | H2O + NAD + 4-Trimethylammoniobutanal <=> 2 H+ + NADH + gamma-butyrobetaine | cytosol | 1.2.1.3, 1.1.1.70 | EABAIN_11850 | -
(S)-Methylmalonate semialdehyde:NAD+ oxidoreductase | H2O + NAD + 3-Oxo-2-methylpropanoate <=> 2 H+ + NADH + Methylmalonate | cytosol | 1.2.1.3, 1.1.1.70 | EABAIN_11850 | -
N-Acetylputrescine:oxygen oxidoreductase(deaminating)(flavin-containing) | H2O + O2 + N-Acetylputrescine => NH3 + H2O2 + N4-Acetylaminobutanal | cytosol | 1.4.3.4, 1.4.3.9 | EABAIN_01290 | -
N4-Acetylaminobutanal:NAD+ oxidoreductase | H2O + NAD + N4-Acetylaminobutanal <=> 2 H+ + NADH + 4-Acetamidobutanoate | cytosol | 1.2.1.3, 1.1.1.70 | EABAIN_11850 | -
Imidazole acetaldehyde:NAD+ oxidoreductase | H2O + NAD + Imidazole acetaldehyde <=> 2 H+ + NADH + 4-Imidazoleacetate | cytosol | 1.2.1.3, 1.1.1.70 | EABAIN_11850 | -
4-(2-Aminoethyl)-1,2-benzenediol:oxygen oxidoreductase(deaminating)(flavin-containing) | H2O + O2 + Dopamine => NH3 + H2O2 + Protocatechuatealdehyde | cytosol | 1.4.3.4, 1.4.3.9 | EABAIN_01290 | -
3,4-Dihydroxyphenylacetaldehyde:NAD+ oxidoreductase | H2O + NAD + Protocatechuatealdehyde <=> 2 H+ + NADH + Homoprotocatechuate | cytosol | 1.2.1.3, 1.1.1.70 | EABAIN_11850 | -
N-Methylhistamine:oxygen oxidoreductase (deaminating) (copper-containing) | H2O + O2 + 3-Methylhistamine => NH3 + H2O2 + Methylimidazoleacetaldehyde | cytosol | 1.4.3.4, 1.4.3.9 | EABAIN_01290 | -
rxn03282 | NAD + 5beta-Cholestane-3alpha,7alpha,26-triol <=> H+ + NADH + 3alpha,7alpha-Dihydroxy-5beta-cholestan-26-al | cytosol | 1.1.1.1 | EABAIN_11850 | -
3alpha,7alpha-Dihydroxy-5beta-cholestan-26-al:NAD+ oxidoreductase | H2O + NAD + 3alpha,7alpha-Dihydroxy-5beta-cholestan-26-al <=> 2 H+ + NADH + 3alpha,7alpha-Dihydroxy-5beta-cholestanate | cytosol | 1.2.1.3, 1.1.1.70 | EABAIN_11850 | -
3-Methoxytyramine:oxygen oxidoreductase (deaminating) (copper-containing) | H2O + O2 + 3-Methoxytyramine => NH3 + H2O2 + 3-Methoxy-4-hydroxyphenylacetaldehyde | cytosol | 1.4.3.4, 1.4.3.9 | EABAIN_01290 | -
L-Normetanephrine:oxygen oxidoreductase (deaminating) (copper-containing) | H2O + O2 + L-Normetanephrine => NH3 + H2O2 + 3-Methoxy-4-hydroxyphenylglycolaldehyde | cytosol | 1.4.3.4, 1.4.3.9 | EABAIN_01290 | -
3-Methoxy-4-hydroxyphenylglycolaldehyde:NAD+ oxidoreductase | H2O + NAD + 3-Methoxy-4-hydroxyphenylglycolaldehyde <=> 2 H+ + NADH + Vanillylmandelic acid | cytosol | 1.2.1.3, 1.1.1.70 | EABAIN_11850 | -
L-Metanephrine:oxygen oxidoreductase (deaminating) (flavin-containing) | H2O + O2 + L-Metanephrine => H2O2 + Methanamine + 3-Methoxy-4-hydroxyphenylglycolaldehyde | cytosol | 1.4.3.4, 1.4.3.9 | EABAIN_01290 | -
3-Hydroxykynurenamine:oxygen oxidoreductase(deaminating)(flavin-containing) | O2 + 3-Hydroxykynurenamine => NH3 + H2O2 + Quinoline-4,8-diol | cytosol | 1.4.3.4, 1.4.3.9 | EABAIN_01290 | -
5-Hydroxykynurenamine:oxygen oxidoreductase(deaminating)(flavin-containing) | O2 + 5-Hydroxykynurenamine => NH3 + H2O2 + Quinoline-4,6-diol | cytosol | 1.4.3.4, 1.4.3.9 | EABAIN_01290 | -
Chloroacetaldehyde:NAD+ oxidoreductase | H2O + NAD + 2-Chloroethanal <=> 2 H+ + NADH + Chloroacetic acid | cytosol | 1.2.1.3, 1.1.1.70 | EABAIN_11850 | -
3-Methylbutanol:NAD(P) oxidoreductase | NAD + Isoamyl alcohol <=> H+ + NADH + 3-Methylbutanal | cytosol | 1.1.1.1 | EABAIN_11850 | -
Aldehyde:NAD+ oxidoreductase | H2O + NAD + Perillaldehyde <=> 2 H+ + NADH + Perillic acid | cytosol | 1.2.1.3, 1.1.1.70 | EABAIN_11850 | -
1-hydroxymethylnaphthalene:NAD+ oxidoreductase | NAD + 1-Naphthalenemethanol <=> H+ + NADH + 1-Naphthaldehyde | cytosol | 1.1.1.1 | EABAIN_11850 | -
(2-naphthyl)methanol:NAD+ oxidoreductase | NAD + (2-Naphthyl)methanol <=> H+ + NADH + 2-Naphthaldehyde | cytosol | 1.1.1.1 | EABAIN_11850 | -
Trichloroethanol:NAD+ oxidoreductase | H+ + NADH + Chloral hydrate => H2O + NAD + Trichloroethanol | cytosol | 1.1.1.1 | EABAIN_11850 | -
1-octanal dehydrogenase (NAD+) | H2O + NAD + octanal <=> 2 H+ + NADH + octanoate | cytosol | 1.2.1.3, 1.1.1.70 | EABAIN_11850 | -
fatty aldehyde dehydrogenase | H2O + NAD + 1-Octanal <=> 2 H+ + NADH + octanoate | cytosol | 1.2.1.3, 1.1.1.70 | EABAIN_11850 | -
alcophosphamide:NAD+ oxidoreductase | H+ + NADH + Aldophosphamide <=> NAD + Alcophosphamide | cytosol | 1.1.1.1 | EABAIN_11850 | -
2-phenyl-1,3-propanediol monocarbamate:NAD+ oxidoreductase | NAD + 2-Phenyl-1,3-propanediol monocarbamate <=> H+ + NADH + 3-Carbamoyl-2-phenylpropionaldehyde | cytosol | 1.1.1.1 | EABAIN_11850 | -
4-hydroxy-5-phenyltetrahydro-1,3-oxazin-2-one:NAD+ oxidoreductase | NAD + 4-Hydroxy-5-phenyltetrahydro-1,3-oxazin-2-one <=> H+ + NADH + 5-Phenyl-1,3-oxazinane-2,4-dione | cytosol | 1.1.1.1 | EABAIN_11850 | -
didemethylcitalopram:oxygen oxidoreductase(deaminating)(flavin-containing) | H2O + O2 + Didemethylcitalopram => NH3 + H2O2 + Citalopram aldehyde | cytosol | 1.4.3.4, 1.4.3.9 | EABAIN_01290 | -
Citalopram:oxygen oxidoreductase(deaminating)(flavin-containing) | H2O + O2 + Citalopram => H2O2 + Citalopram aldehyde + (CH3)2NH | cytosol | 1.4.3.4, 1.4.3.9 | EABAIN_01290 | -
Demethylcitalopram:oxygen oxidoreductase(deaminating)(flavin-containing) | H2O + O2 + Demethylcitalopram => H2O2 + Methanamine + Citalopram aldehyde | cytosol | 1.4.3.4, 1.4.3.9 | EABAIN_01290 | -
trans-3-Chloro-2-propene-1-ol:NAD+ oxidoreductase | NAD + trans-3-Chloro-2-propene-1-ol <=> H+ + NADH + 3-Chloroallyl aldehyde | cytosol | 1.1.1.1 | EABAIN_11850 | -
cis-3-Chloro-2-propene-1-ol:NAD+ oxidoreductase | NAD + cis-3-Chloro-2-propene-1-ol <=> H+ + NADH + cis-3-Chloroallyl aldehyde | cytosol | 1.1.1.1 | EABAIN_11850 | -
3-Butyn-1-al:NAD+ oxidoreductase | H2O + NAD + 3-Butyn-1-al <=> 2 H+ + NADH + 3-Butynoate | cytosol | 1.2.1.3, 1.1.1.70 | EABAIN_11850 | -

Genes: EABAIN_11850, EABAIN_01540, EABAIN_01890, EABAIN_06590, EABAIN_10490, EABAIN_01290

Subsystem: noradrenaline and adrenaline degradation